# Cardiolipin Biosynthesis CL(10:0/16:0/16:1(11Z)/22:0) (SMP0004391, PW005189)

Organism: Saccharomyces cerevisiae
Category: Metabolite Pathway / Metabolic

## Summary
The biosynthesis of cardiolipin (CL) begins in the endoplasmic reticulum. Glycerone phosphate interacts with an NADPH resulting in the release of NADP and glycerol 3-phosphate. Glycerol 3-phosphate reacts with glycerol-3-phosphate O-acyltransferase resulting in the release of 1-acyl-sn-glycerol 3-phosphate (lysophosphatidic acid or LysoPA). The resulting compound reacts with an acyl-CoA via lysophosphatidate acyltransferase, resulting in the release of a phosphatidic acid (PA or 1,2-diacyl-sn-glycerol 3-phosphate). Phosphatidic acid is transported to the mitochondrial outer membrane. Once in, it gets transported into the mitochondrial inner membrane. The phosphatidic acid reacts with cytidine triphosphate through a phosphatidate cytidyltransferase resulting in the release of a CDP-diacylglycerol (CDP-DG). The resulting compound reacts with a glycerol 3-phosphate through a CDP-diacylglycerol-glycerol-3-phosphate 3-phosphatidyltransferase resulting in the release of cytidine monophosphate and phosphatidylglycerophosphate (PGP). PGP reacts with phosphatidylglycerophosphatase GEP4 resulting in the release of phosphatidylglycerol (PG). PG reacts with a CDP-DG through a cardiolipin synthase resulting in the release of CL and cytidine monophosphate. Cardiolipin remodelling begins with the removal of an acyl chain to form 1-monolysocardiolipin (1-MLCL) via the lipase Cld1p. This is followed by the enzyme Taz1p transferring an acyl chain from a phospholipid (e.g. phosphatidylcholine) to reform cardiolipin.

## Steps
1. Hydrogen Ion + Glycerone phosphate + NADPH => NADP + Glycerol 3-phosphate
2. (2E)-Hexadecenoyl-CoA + Glycerol 3-phosphate => Coenzyme A + 1-palmitoylglycerol 3-phosphate; catalyst: Glycerol-3-phosphate O-acyltransferase (GPT2, SCT1)
3. Palmityl-CoA + 1-palmitoylglycerol 3-phosphate => Coenzyme A + PA(10:0/16:0); catalyst: oleoyl-CoA: lysophosphatidate acyltransferase (LOA1, ALE1, TGL4, SLC1, TGL5)
4. Transport: PA(10:0/16:0) [Mitochondrial Outer Membrane] => PA(10:0/16:0) [Inner Membrane]; transporter: Ups1/Mdm35p heterodimer (UPS1, MDM35)
5. Transport: PA(10:0/16:0) [Endoplasmic Reticulum] => PA(10:0/16:0) [Mitochondrial Outer Membrane]; transporter: ERMES COMPLEX (MMM1, MDM12, MDM10, MDM34)
6. PA(10:0/16:0) + Cytidine triphosphate + Hydrogen Ion => CDP-DG(10:0/16:0) + Pyrophosphate; catalyst: Phosphatidate cytidylyltransferase (CDS1, TAM41); EC 2.7.7.41
7. CDP-DG(10:0/16:0) + Glycerol 3-phosphate => Cytidine monophosphate + PGP(16:0/16:0) + Hydrogen Ion; catalyst: CDP-diacylglycerol--glycerol-3-phosphate 3-phosphatidyltransferase (PGS1); EC 2.7.8.5
8. Water + PGP(16:0/16:0) => PG(16:0/16:0) + Phosphate; catalyst: Phosphatidylglycerophosphatase GEP4, mitochondrial (GEP4); EC 3.1.3.27
9. PG(16:0/16:0) + CDP-DG(16:1(11Z)/22:0) => Cytidine monophosphate + CL(10:0/16:0/16:1(11Z)/22:0) + Hydrogen Ion; catalyst: Cardiolipin synthase (CMP-forming) (CRD1); EC 2.7.8.41
10. CL(10:0/16:0/16:1(11Z)/22:0) => CL(10:0/16:0/16:1(11Z)/22:0) (the change is not specified)
11. CL(10:0/16:0/16:1(11Z)/22:0) => 1-MLCL(0:0/16:0/16:0/16:0); catalyst: lipase Cldp1 (CENPK1137D_3078)
12. 1-MLCL(0:0/16:0/16:0/16:0) => 2-MLCL(16:0/16:0/16:0/0:0)
13. 2-MLCL(16:0/16:0/16:0/0:0) => 2-MLCL(16:0/16:0/16:0/0:0) (the change is not specified)
14. 2-MLCL(16:0/16:0/16:0/0:0) => CL(10:0/16:0/16:1(11Z)/22:0); catalyst: transacylase Taz1p (CENPK1137D_1833)

## Proteins
Glycerol-3-phosphate O-acyltransferase 2 (GPT2, P36148); Glycerol-3-phosphate O-acyltransferase 1 (SCT1, P32784); acyl-CoA:lyso-phospholipid acyltransferase (ALE1, Q08548); Probable 1-acyl-sn-glycerol-3-phosphate acyltransferase (SLC1, P33333); Lipase 4 (TGL4, P36165); Lysophosphatidic acid:oleoyl-CoA acyltransferase 1 (LOA1, Q06508); Lipase 5 (TGL5, Q12043); CDP-diacylglycerol--glycerol-3-phosphate 3-phosphatidyltransferase (PGS1, P25578); Phosphatidate cytidylyltransferase, mitochondrial (TAM41, P53230); Phosphatidylglycerophosphatase GEP4, mitochondrial (GEP4, P38812); Protein UPS1, mitochondrial (UPS1, Q05776); Mitochondrial distribution and morphology protein 34 (MDM34, P53083); Phosphatidate cytidylyltransferase (CDS1, P38221); Mitochondrial distribution and morphology protein 35 (MDM35, O60200); Maintenance of mitochondrial morphology protein 1 (MMM1, P41800); Mitochondrial distribution and morphology protein 10 (MDM10, P18409); Mitochondrial distribution and morphology protein 12 (MDM12, Q92328); Cardiolipin synthase (CMP-forming) (CRD1, Q07560); lipase Cldp1 (CENPK1137D_3078, N1P9W4); transacylase Taz1p (CENPK1137D_1833, N1NWI7)

## Metabolites
(2E)-Hexadecenoyl-CoA; 1-MLCL(0:0/16:0/16:0/16:0); 1-palmitoylglycerol 3-phosphate; 2-MLCL(16:0/16:0/16:0/0:0); CDP-DG(10:0/16:0); CDP-DG(16:1(11Z)/22:0); CL(10:0/16:0/16:1(11Z)/22:0); Coenzyme A; Cytidine monophosphate; Cytidine triphosphate; Glycerol 3-phosphate; Glycerone phosphate; Hydrogen Ion; NADP; NADPH; PA(10:0/16:0); PG(16:0/16:0); PGP(16:0/16:0); Palmityl-CoA; Phosphate; Pyrophosphate; Water

## References
PMID 8196651, PMID 7961476, PMID 15210723, PMID 7476212, PMID 8789261, PMID 9169874, PMID 11544256, PMID 8196765, PMID 24374639, PMID 7608137, PMID 1332308, PMID 8972579, PMID 8203164